Serratia_liquefaciens_S45_bc45__testmultiplegenomes_RAST_fbamodel_SEED_model (TheMEMOLab/SalmonMicrobialGenomeAtlas_SMGA): Reactions with no subsystem (part 1 of 4)
Organism: Serratia liquefaciens
385 reactions and 350 genes.

1. succinate dehyrdogenase (rxn10126_c0)
   FADH2 + Ubiquinone-8 → FAD + H+ + Ubiquinol-8  (cytosol_0)
   Genes: Serratia_liquefaciens_S45_bc45__testmultiplegenomes.RAST.CDS.578 or Serratia_liquefaciens_S45_bc45__testmultiplegenomes.RAST.CDS.577

2. lactate oxidation (rxn08792_c0), EC 1.1.2.3
   L-Lactate + Ubiquinone-8 → Pyruvate + Ubiquinol-8  (cytosol_0)
   Genes: Serratia_liquefaciens_S45_bc45__testmultiplegenomes.RAST.CDS.2943

3. UTP pyruvate 2 O phosphotransferase (rxn00460_c0), EC 2.7.1.40
   Pyruvate + UTP → UDP + Phosphoenolpyruvate + H+  (cytosol_0)
   Genes: Serratia_liquefaciens_S45_bc45__testmultiplegenomes.RAST.CDS.4913 or Serratia_liquefaciens_S45_bc45__testmultiplegenomes.RAST.CDS.4238

4. CTP pyruvate 2 O phosphotransferase (rxn00411_c0), EC 2.7.1.40
   Pyruvate + CTP → Phosphoenolpyruvate + H+ + CDP  (cytosol_0)
   Genes: Serratia_liquefaciens_S45_bc45__testmultiplegenomes.RAST.CDS.4913 or Serratia_liquefaciens_S45_bc45__testmultiplegenomes.RAST.CDS.4238

5. ribonucleoside-diphosphate reductase (CDP) (glutaredoxin) (rxn09233_c0)
   CDP + glutaredoxin (reduced) ⇌ H2O + dCDP + glutaredoxin (oxidized)  (cytosol_0)
   Genes: Serratia_liquefaciens_S45_bc45__testmultiplegenomes.RAST.CDS.134 or Serratia_liquefaciens_S45_bc45__testmultiplegenomes.RAST.CDS.4205

6. ribonucleoside-diphosphate reductase (ADP) (glutaredoxin) (rxn09231_c0)
   ADP + glutaredoxin (reduced) ⇌ H2O + dADP + glutaredoxin (oxidized)  (cytosol_0)
   Genes: Serratia_liquefaciens_S45_bc45__testmultiplegenomes.RAST.CDS.4205 or Serratia_liquefaciens_S45_bc45__testmultiplegenomes.RAST.CDS.134

7. guanylate kinase (GMP:dATP) (rxn09562_c0)
   H+ + dATP + GMP ⇌ GDP + dADP  (cytosol_0)
   Genes: Serratia_liquefaciens_S45_bc45__testmultiplegenomes.RAST.CDS.1980

8. ribonucleoside-diphosphate reductase (UDP) (glutaredoxin) (rxn09234_c0)
   UDP + glutaredoxin (reduced) ⇌ H2O + dUDP + glutaredoxin (oxidized)  (cytosol_0)
   Genes: Serratia_liquefaciens_S45_bc45__testmultiplegenomes.RAST.CDS.4205 or Serratia_liquefaciens_S45_bc45__testmultiplegenomes.RAST.CDS.2035 or Serratia_liquefaciens_S45_bc45__testmultiplegenomes.RAST.CDS.134

9. phosphoadenylyl-sulfate reductase (glutaredoxin) (rxn09069_c0), EC 1.8.4.8
   3-phosphoadenylylsulfate + glutaredoxin (reduced) ⇌ Adenosine 3-5-bisphosphate + H+ + Sulfite + glutaredoxin (oxidized)  (cytosol_0)
   Genes: Serratia_liquefaciens_S45_bc45__testmultiplegenomes.RAST.CDS.2035 or Serratia_liquefaciens_S45_bc45__testmultiplegenomes.RAST.CDS.4205 or Serratia_liquefaciens_S45_bc45__testmultiplegenomes.RAST.CDS.134

10. Adenosine 3 5 bisphosphate 3 phosphohydrolase (rxn00137_c0), EC 3.1.3.7
   H2O + Adenosine 3-5-bisphosphate → Phosphate + AMP  (cytosol_0)
   Genes: Serratia_liquefaciens_S45_bc45__testmultiplegenomes.RAST.CDS.1534 or Serratia_liquefaciens_S45_bc45__testmultiplegenomes.RAST.CDS.1533

11. ribonucleoside-diphosphate reductase (GDP) (glutaredoxin) (rxn09232_c0)
   GDP + glutaredoxin (reduced) ⇌ H2O + dGDP + glutaredoxin (oxidized)  (cytosol_0)
   Genes: Serratia_liquefaciens_S45_bc45__testmultiplegenomes.RAST.CDS.2035

12. Biotin sulfoxide reductase (rxn08178_c0)
   NADH + H+ + d-biotin d-sulfoxide → H2O + NAD + BIOT  (cytosol_0)
   Genes: Serratia_liquefaciens_S45_bc45__testmultiplegenomes.RAST.CDS.2969 or Serratia_liquefaciens_S45_bc45__testmultiplegenomes.RAST.CDS.2969 or Serratia_liquefaciens_S45_bc45__testmultiplegenomes.RAST.CDS.2969

13. GramNegativeBiomass auto biomass (bio1)
   0.219088 L-Glutamate + DNA replication + 0.120677 L-Tyrosine + 0.50987 Glycine + 0.00280616 NAD + 0.00280616 Riboflavin + 0.0143217 TTP + 0.00280616 Putrescine + 0.0177179 dGTP + 0.00280616 Sulfate + 0.00280616 Mg + 0.00280616 Calomide + 0.00280616 Ubiquinone-8 + 0.285438 L-Lysine + 0.00280616 Tetrahydrofolate + 0.0177179 dCTP + 0.00280616 ACP + Protein biosynthesis + 35.5403 H2O + 0.135407 GTP + 0.184355 L-Proline + 0.00280616 FMN + 0.00280616 UDP-N-acetylglucosamine + 0.427934 L-Alanine + 0.00280616 Co2+ + 0.0311453 Phosphatidylglycerol dioctadecanoyl + 0.00280616 10-Formyltetrahydrofolate + 0.00280616 Cu2+ + RNA transcription + 0.00280616 5-Methyltetrahydrofolate + 0.00280616 BIOT + 0.00280616 GSH + 0.00280616 FAD + 0.375389 L-Leucine + 0.241799 L-Isoleucine + 0.00280616 Fe2+ + 0.00280616 Siroheme + 0.0792636 L-Histidine + 0.219088 L-Glutamine + 0.0311453 Stearoylcardiolipin (B. subtilis) + 0.127801 L-Methionine + 0.154519 L-Phenylalanine + 0.00280616 fe3 + 0.00280616 Menaquinone 8 + 0.00280616 NADP + 0.00280616 TPP + 0.0472019 L-Tryptophan + 0.00280616 CoA + 0.0250106 core oligosaccharide lipid A + 0.179456 L-Serine + 0.352233 L-Valine + 0.00280616 Ca2+ + 0.00280616 S-Adenosyl-L-methionine + 0.0250106 Bactoprenyl diphosphate + 0.00280616 K+ + 0.00280616 Spermidine + 0.0761465 L-Cysteine + 0.200831 L-Aspartate + 0.00280616 Heme + 0.0841036 CTP + 0.0143217 dATP + 0.00280616 Cl- + 0.0908319 UTP + 0.0311453 phosphatidylethanolamine dioctadecanoyl + 0.00280616 Pyridoxal phosphate + 0.211073 L-Threonine + 0.246697 L-Arginine + 0.0250106 Peptidoglycan polymer (n subunits) + 40.1102 ATP + 0.00280616 Mn2+ + 0.200831 L-Asparagine + 0.00280616 2-Demethylmenaquinone 8 + 0.00280616 Zn2+ → Biomass + 0.0250106 Peptidoglycan polymer (n-1 subunits) + 39.9972 Phosphate + 40 ADP + 40 H+ + 0.00280616 Cobinamide + 0.484597 PPi + 0.00280616 apo-ACP + 0.00280616 Dimethylbenzimidazole  (cytosol_0)

14. Peptidoglycan subunit synthesis (rxn10199_c0)
   Undecaprenyl-diphospho-N-acetylmuramoyl--N-acetylglucosamine-L-ala-D-glu-meso-2-6-diaminopimeloyl-D-ala-D-ala + Peptidoglycan polymer (n-1 subunits) ⇌ Bactoprenyl diphosphate + Peptidoglycan polymer (n subunits)  (cytosol_0)
   Genes: Serratia_liquefaciens_S45_bc45__testmultiplegenomes.RAST.CDS.2806 or Serratia_liquefaciens_S45_bc45__testmultiplegenomes.RAST.CDS.3014 or Serratia_liquefaciens_S45_bc45__testmultiplegenomes.RAST.CDS.2241 or Serratia_liquefaciens_S45_bc45__testmultiplegenomes.RAST.CDS.3013 or Serratia_liquefaciens_S45_bc45__testmultiplegenomes.RAST.CDS.2240

15. 3-Hydroxy-2-methylpropanoate:NAD+ oxidoreductase (rxn01480_c0), EC 1.1.1.31
   NAD + 3-Hydroxyisobutyrate ⇌ NADH + H+ + 3-Oxo-2-methylpropanoate  (cytosol_0)
   Genes: Serratia_liquefaciens_S45_bc45__testmultiplegenomes.RAST.CDS.5355 or Serratia_liquefaciens_S45_bc45__testmultiplegenomes.RAST.CDS.28 or Serratia_liquefaciens_S45_bc45__testmultiplegenomes.RAST.CDS.3483 or Serratia_liquefaciens_S45_bc45__testmultiplegenomes.RAST.CDS.1647

16. Dihydrolipoamide:NAD+ oxidoreductase (rxn01241_c0), EC 1.8.1.4
   NAD + Dihydrolipoamide ⇌ NADH + H+ + Lipoamide  (cytosol_0)
   Genes: (Serratia_liquefaciens_S45_bc45__testmultiplegenomes.RAST.CDS.2779 or Serratia_liquefaciens_S45_bc45__testmultiplegenomes.RAST.CDS.2080) or Serratia_liquefaciens_S45_bc45__testmultiplegenomes.RAST.CDS.2779

17. protein dithiol NADP plus oxidoreductase (rxn06526_c0), EC 1.8.1.8
   NADP + Protein dithiol ⇌ NADPH + H+ + Protein disulfide  (cytosol_0)
   Genes: Serratia_liquefaciens_S45_bc45__testmultiplegenomes.RAST.CDS.1587

18. palmitoyl-lipoteichoic acid synthesis (n=24), linked, glucose substituted (rxn10298_c0), EC 2.4.1.52
   24 UDP-glucose + Palmitoyllipoteichoic acid (n=24), linked, unsubstituted ⇌ 24 UDP + Palmitoyllipoteichoic acid (n=24), linked, glucose substituted  (cytosol_0)
   Genes: Serratia_liquefaciens_S45_bc45__testmultiplegenomes.RAST.CDS.175

19. FACOAL160(ISO) (rxn05250_c0), EC 6.2.1.3
   ATP + CoA + fa6 → PPi + AMP + fa6coa  (cytosol_0)
   Genes: Serratia_liquefaciens_S45_bc45__testmultiplegenomes.RAST.CDS.704 or Serratia_liquefaciens_S45_bc45__testmultiplegenomes.RAST.CDS.4579 or Serratia_liquefaciens_S45_bc45__testmultiplegenomes.RAST.CDS.703 or Serratia_liquefaciens_S45_bc45__testmultiplegenomes.RAST.CDS.4578 or Serratia_liquefaciens_S45_bc45__testmultiplegenomes.RAST.CDS.4577 or Serratia_liquefaciens_S45_bc45__testmultiplegenomes.RAST.CDS.4249 or Serratia_liquefaciens_S45_bc45__testmultiplegenomes.RAST.CDS.1158

20. isohexadecanoyl-glycerol-3-phosphate O-acyltransferase (rxn10210_c0), EC 2.3.1.15
   Glycerol-3-phosphate + fa6coa → CoA + 1-isohexadecanoyl-sn-glycerol 3-phosphate  (cytosol_0)
   Genes: Serratia_liquefaciens_S45_bc45__testmultiplegenomes.RAST.CDS.2394

21. Acyl carrier protein acetyltransferase (rxn05457_c0)
   CoA + Myristoyl-ACP ⇌ Myristoyl-CoA + ACP  (cytosol_0)
   Genes: Serratia_liquefaciens_S45_bc45__testmultiplegenomes.RAST.CDS.5272

22. myristoyl CoA hydrolase (rxn08441_c0), EC 3.1.2.2
   H2O + Myristoyl-CoA → CoA + H+ + Myristic acid  (cytosol_0)
   Genes: Serratia_liquefaciens_S45_bc45__testmultiplegenomes.RAST.CDS.792

23. Lysophospholipase L2 (2-acylglycerophosphoethanolamine, n-C14:0) (rxn08839_c0), EC 3.1.1.5
   H2O + 2-Acyl-sn-glycero-3-phosphoethanolamine tetradecanoyl ⇌ H+ + Glycerophosphoethanolamine + Myristic acid  (cytosol_0)
   Genes: Serratia_liquefaciens_S45_bc45__testmultiplegenomes.RAST.CDS.1723

24. Lysophospholipase L1 (2-acylglycerophosphoethanolamine, n-C16:1) (periplasm) (rxn08807_c0), EC 3.1.1.5
   H2O + 1-Acyl-sn-glycero-3-phosphoethanolamine hexadec-9-enoyl ⇌ H+ + Glycerophosphoethanolamine + hexadecenoate  (cytosol_0)
   Genes: Serratia_liquefaciens_S45_bc45__testmultiplegenomes.RAST.CDS.1723

25. Lysophospholipase L2 (2-acylglycerophosphoethanolamine, n-C12:0) (rxn08838_c0), EC 3.1.1.5
   H2O + 2-Acyl-sn-glycero-3-phosphoethanolamine dodecanoyl ⇌ H+ + Glycerophosphoethanolamine + ddca  (cytosol_0)
   Genes: Serratia_liquefaciens_S45_bc45__testmultiplegenomes.RAST.CDS.1723

26. Lysophospholipase L2 (2-acylglycerophosphoethanolamine, n-C16:0) (rxn08841_c0), EC 3.1.1.5
   H2O + 2-Acyl-sn-glycero-3-phosphoethanolamine (n-C16:0) ⇌ H+ + Palmitate + Glycerophosphoethanolamine  (cytosol_0)
   Genes: Serratia_liquefaciens_S45_bc45__testmultiplegenomes.RAST.CDS.1723

27. Lysophospholipase L1 (2-acylglycerophosphotidate, n-C16:0) (periplasm) (rxn08799_c0), EC 3.1.1.5
   H2O + 1-hexadecanoyl-sn-glycerol 3-phosphate ⇌ 2 H+ + Glycerol-3-phosphate + Palmitate  (cytosol_0)
   Genes: Serratia_liquefaciens_S45_bc45__testmultiplegenomes.RAST.CDS.1723

28. glycerol-3-phosphate dehydrogenase (menaquinone-8) (rxn08557_c0), EC 1.1.99.5
   Glycerol-3-phosphate + Menaquinone 8 → Glycerone-phosphate + Menaquinol 8  (cytosol_0)
   Genes: Serratia_liquefaciens_S45_bc45__testmultiplegenomes.RAST.CDS.2200 or (Serratia_liquefaciens_S45_bc45__testmultiplegenomes.RAST.CDS.1717 and Serratia_liquefaciens_S45_bc45__testmultiplegenomes.RAST.CDS.1718)

29. Glycerone phosphate phosphohydrolase (alkaline optimum) (rxn00743_c0), EC 3.1.3.1, 3.1.3.2
   H2O + Glycerone-phosphate → Phosphate + Glycerone  (cytosol_0)
   Genes: Serratia_liquefaciens_S45_bc45__testmultiplegenomes.RAST.CDS.255 or Serratia_liquefaciens_S45_bc45__testmultiplegenomes.RAST.CDS.254

30. fumarate reductase (rxn08527_c0), EC 1.3.99.1
   Fumarate + Menaquinol 8 ⇌ Succinate + Menaquinone 8  (cytosol_0)
   Genes: Serratia_liquefaciens_S45_bc45__testmultiplegenomes.RAST.CDS.1572 and Serratia_liquefaciens_S45_bc45__testmultiplegenomes.RAST.CDS.1573 and Serratia_liquefaciens_S45_bc45__testmultiplegenomes.RAST.CDS.578 and Serratia_liquefaciens_S45_bc45__testmultiplegenomes.RAST.CDS.577

31. fumarate reductase (rxn08528_c0), EC 1.3.99.1
   Fumarate + 2-Demethylmenaquinol 8 ⇌ Succinate + 2-Demethylmenaquinone 8  (cytosol_0)
   Genes: Serratia_liquefaciens_S45_bc45__testmultiplegenomes.RAST.CDS.1572 and Serratia_liquefaciens_S45_bc45__testmultiplegenomes.RAST.CDS.577 and Serratia_liquefaciens_S45_bc45__testmultiplegenomes.RAST.CDS.578 and Serratia_liquefaciens_S45_bc45__testmultiplegenomes.RAST.CDS.1573

32. protoporphyrinogen oxidase (anaerobic) (rxn09180_c0), EC 1.3.3.4
   3 Fumarate + ProtoporphyrinogenIX ⇌ 3 Succinate + Protoporphyrin  (cytosol_0)
   Genes: Serratia_liquefaciens_S45_bc45__testmultiplegenomes.RAST.CDS.1641

33. O-Succinyl-L-homoserine succinate-lyase (adding cysteine) (rxn01816_c0), EC 2.5.1.48
   Succinate + H+ + Cystathionine ⇌ L-Cysteine + O-Succinyl-L-homoserine  (cytosol_0)
   Genes: Serratia_liquefaciens_S45_bc45__testmultiplegenomes.RAST.CDS.2069

34. Gly-Cys aminopeptidase (rxn12844_c0), EC 3.4.11.2
   H2O + Gly-Cys ⇌ Glycine + L-Cysteine  (cytosol_0)
   Genes: (Serratia_liquefaciens_S45_bc45__testmultiplegenomes.RAST.CDS.3020 or Serratia_liquefaciens_S45_bc45__testmultiplegenomes.RAST.CDS.458) or Serratia_liquefaciens_S45_bc45__testmultiplegenomes.RAST.CDS.239 or Serratia_liquefaciens_S45_bc45__testmultiplegenomes.RAST.CDS.5491 or (Serratia_liquefaciens_S45_bc45__testmultiplegenomes.RAST.CDS.1407 or Serratia_liquefaciens_S45_bc45__testmultiplegenomes.RAST.CDS.4145) or Serratia_liquefaciens_S45_bc45__testmultiplegenomes.RAST.CDS.239 or Serratia_liquefaciens_S45_bc45__testmultiplegenomes.RAST.CDS.3194

35. aminopeptidase (rxn12637_c0), EC 3.4.13.18
   H2O + gly-asp-L ⇌ Glycine + L-Aspartate  (cytosol_0)
   Genes: (Serratia_liquefaciens_S45_bc45__testmultiplegenomes.RAST.CDS.3020 or Serratia_liquefaciens_S45_bc45__testmultiplegenomes.RAST.CDS.458) or Serratia_liquefaciens_S45_bc45__testmultiplegenomes.RAST.CDS.239 or Serratia_liquefaciens_S45_bc45__testmultiplegenomes.RAST.CDS.5491 or (Serratia_liquefaciens_S45_bc45__testmultiplegenomes.RAST.CDS.4145 or Serratia_liquefaciens_S45_bc45__testmultiplegenomes.RAST.CDS.1407) or Serratia_liquefaciens_S45_bc45__testmultiplegenomes.RAST.CDS.239 or Serratia_liquefaciens_S45_bc45__testmultiplegenomes.RAST.CDS.3194

36. Gly-Phe aminopeptidase (rxn12846_c0), EC 3.4.11.2
   H2O + Gly-Phe ⇌ Glycine + L-Phenylalanine  (cytosol_0)
   Genes: (Serratia_liquefaciens_S45_bc45__testmultiplegenomes.RAST.CDS.458 or Serratia_liquefaciens_S45_bc45__testmultiplegenomes.RAST.CDS.3020) or Serratia_liquefaciens_S45_bc45__testmultiplegenomes.RAST.CDS.239 or Serratia_liquefaciens_S45_bc45__testmultiplegenomes.RAST.CDS.5491 or (Serratia_liquefaciens_S45_bc45__testmultiplegenomes.RAST.CDS.1407 or Serratia_liquefaciens_S45_bc45__testmultiplegenomes.RAST.CDS.4145) or Serratia_liquefaciens_S45_bc45__testmultiplegenomes.RAST.CDS.239 or Serratia_liquefaciens_S45_bc45__testmultiplegenomes.RAST.CDS.3194

37. aminopeptidase (rxn12641_c0), EC 3.4.13.18
   H2O + L-alanylglycine ⇌ Glycine + L-Alanine  (cytosol_0)
   Genes: (Serratia_liquefaciens_S45_bc45__testmultiplegenomes.RAST.CDS.3020 or Serratia_liquefaciens_S45_bc45__testmultiplegenomes.RAST.CDS.458) or Serratia_liquefaciens_S45_bc45__testmultiplegenomes.RAST.CDS.239 or Serratia_liquefaciens_S45_bc45__testmultiplegenomes.RAST.CDS.5491 or (Serratia_liquefaciens_S45_bc45__testmultiplegenomes.RAST.CDS.1407 or Serratia_liquefaciens_S45_bc45__testmultiplegenomes.RAST.CDS.4145) or Serratia_liquefaciens_S45_bc45__testmultiplegenomes.RAST.CDS.239 or Serratia_liquefaciens_S45_bc45__testmultiplegenomes.RAST.CDS.3194

38. Gly-Try aminopeptidase (rxn12847_c0), EC 3.4.11.2
   H2O + Gly-Tyr ⇌ Glycine + L-Tyrosine  (cytosol_0)
   Genes: (Serratia_liquefaciens_S45_bc45__testmultiplegenomes.RAST.CDS.458 or Serratia_liquefaciens_S45_bc45__testmultiplegenomes.RAST.CDS.3020) or Serratia_liquefaciens_S45_bc45__testmultiplegenomes.RAST.CDS.239 or Serratia_liquefaciens_S45_bc45__testmultiplegenomes.RAST.CDS.5491 or (Serratia_liquefaciens_S45_bc45__testmultiplegenomes.RAST.CDS.4145 or Serratia_liquefaciens_S45_bc45__testmultiplegenomes.RAST.CDS.1407) or Serratia_liquefaciens_S45_bc45__testmultiplegenomes.RAST.CDS.239 or Serratia_liquefaciens_S45_bc45__testmultiplegenomes.RAST.CDS.3194

39. aminopeptidase (rxn12646_c0), EC 3.4.13.18
   H2O + Gly-Gln ⇌ Glycine + L-Glutamine  (cytosol_0)
   Genes: (Serratia_liquefaciens_S45_bc45__testmultiplegenomes.RAST.CDS.458 or Serratia_liquefaciens_S45_bc45__testmultiplegenomes.RAST.CDS.3020) or Serratia_liquefaciens_S45_bc45__testmultiplegenomes.RAST.CDS.239 or Serratia_liquefaciens_S45_bc45__testmultiplegenomes.RAST.CDS.5491 or (Serratia_liquefaciens_S45_bc45__testmultiplegenomes.RAST.CDS.1407 or Serratia_liquefaciens_S45_bc45__testmultiplegenomes.RAST.CDS.4145) or Serratia_liquefaciens_S45_bc45__testmultiplegenomes.RAST.CDS.239 or Serratia_liquefaciens_S45_bc45__testmultiplegenomes.RAST.CDS.3194

40. methionyl aminopeptidase (rxn12634_c0)
   H2O + gly-glu-L ⇌ L-Glutamate + Glycine  (cytosol_0)
   Genes: (Serratia_liquefaciens_S45_bc45__testmultiplegenomes.RAST.CDS.3020 or Serratia_liquefaciens_S45_bc45__testmultiplegenomes.RAST.CDS.458) or Serratia_liquefaciens_S45_bc45__testmultiplegenomes.RAST.CDS.239 or Serratia_liquefaciens_S45_bc45__testmultiplegenomes.RAST.CDS.5491 or (Serratia_liquefaciens_S45_bc45__testmultiplegenomes.RAST.CDS.4145 or Serratia_liquefaciens_S45_bc45__testmultiplegenomes.RAST.CDS.1407) or Serratia_liquefaciens_S45_bc45__testmultiplegenomes.RAST.CDS.239 or Serratia_liquefaciens_S45_bc45__testmultiplegenomes.RAST.CDS.3194

41. 10-Formyltetrahydrofolate:L-glutamate ligase (ADP-forming) (rxn01210_c0), EC 6.3.2.12, 6.3.2.17
   ATP + L-Glutamate + 10-Formyltetrahydrofolate → ADP + Phosphate + H+ + 10-Formyl-THF-L-glutamate  (cytosol_0)
   Genes: Serratia_liquefaciens_S45_bc45__testmultiplegenomes.RAST.CDS.3531 and Serratia_liquefaciens_S45_bc45__testmultiplegenomes.RAST.CDS.3531

42. methionyl aminopeptidase (rxn12640_c0)
   H2O + ala-L-glu-L ⇌ L-Glutamate + L-Alanine  (cytosol_0)
   Genes: (Serratia_liquefaciens_S45_bc45__testmultiplegenomes.RAST.CDS.3020 or Serratia_liquefaciens_S45_bc45__testmultiplegenomes.RAST.CDS.458) or Serratia_liquefaciens_S45_bc45__testmultiplegenomes.RAST.CDS.239 or Serratia_liquefaciens_S45_bc45__testmultiplegenomes.RAST.CDS.5491 or (Serratia_liquefaciens_S45_bc45__testmultiplegenomes.RAST.CDS.4145 or Serratia_liquefaciens_S45_bc45__testmultiplegenomes.RAST.CDS.1407) or Serratia_liquefaciens_S45_bc45__testmultiplegenomes.RAST.CDS.239 or Serratia_liquefaciens_S45_bc45__testmultiplegenomes.RAST.CDS.3194

43. gamma glutamyltranspeptidase family protein (rxn02792_c0), EC 2.3.2.2
   L-Glutamate + H+ + L-3-Cyanoalanine → H2O + CO2 + gamma-Glutamyl-3-aminopropiononitrile  (cytosol_0)
   Genes: Serratia_liquefaciens_S45_bc45__testmultiplegenomes.RAST.CDS.988 or Serratia_liquefaciens_S45_bc45__testmultiplegenomes.RAST.CDS.855 or Serratia_liquefaciens_S45_bc45__testmultiplegenomes.RAST.CDS.989 or Serratia_liquefaciens_S45_bc45__testmultiplegenomes.RAST.CDS.4565

44. methionyl aminopeptidase (rxn12644_c0)
   H2O + ala-L-Thr-L ⇌ L-Alanine + L-Threonine  (cytosol_0)
   Genes: (Serratia_liquefaciens_S45_bc45__testmultiplegenomes.RAST.CDS.3020 or Serratia_liquefaciens_S45_bc45__testmultiplegenomes.RAST.CDS.458) or Serratia_liquefaciens_S45_bc45__testmultiplegenomes.RAST.CDS.239 or Serratia_liquefaciens_S45_bc45__testmultiplegenomes.RAST.CDS.5491 or (Serratia_liquefaciens_S45_bc45__testmultiplegenomes.RAST.CDS.1407 or Serratia_liquefaciens_S45_bc45__testmultiplegenomes.RAST.CDS.4145) or Serratia_liquefaciens_S45_bc45__testmultiplegenomes.RAST.CDS.239 or Serratia_liquefaciens_S45_bc45__testmultiplegenomes.RAST.CDS.3194

45. aminopeptidase (rxn12639_c0), EC 3.4.13.18
   H2O + Ala-Gln ⇌ L-Alanine + L-Glutamine  (cytosol_0)
   Genes: (Serratia_liquefaciens_S45_bc45__testmultiplegenomes.RAST.CDS.3020 or Serratia_liquefaciens_S45_bc45__testmultiplegenomes.RAST.CDS.458) or Serratia_liquefaciens_S45_bc45__testmultiplegenomes.RAST.CDS.239 or Serratia_liquefaciens_S45_bc45__testmultiplegenomes.RAST.CDS.5491 or (Serratia_liquefaciens_S45_bc45__testmultiplegenomes.RAST.CDS.1407 or Serratia_liquefaciens_S45_bc45__testmultiplegenomes.RAST.CDS.4145) or Serratia_liquefaciens_S45_bc45__testmultiplegenomes.RAST.CDS.239 or Serratia_liquefaciens_S45_bc45__testmultiplegenomes.RAST.CDS.3194

46. aminopeptidase (rxn12633_c0), EC 3.4.13.18
   H2O + ala-L-asp-L ⇌ L-Alanine + L-Aspartate  (cytosol_0)
   Genes: (Serratia_liquefaciens_S45_bc45__testmultiplegenomes.RAST.CDS.458 or Serratia_liquefaciens_S45_bc45__testmultiplegenomes.RAST.CDS.3020) or Serratia_liquefaciens_S45_bc45__testmultiplegenomes.RAST.CDS.239 or Serratia_liquefaciens_S45_bc45__testmultiplegenomes.RAST.CDS.5491 or (Serratia_liquefaciens_S45_bc45__testmultiplegenomes.RAST.CDS.1407 or Serratia_liquefaciens_S45_bc45__testmultiplegenomes.RAST.CDS.4145) or Serratia_liquefaciens_S45_bc45__testmultiplegenomes.RAST.CDS.239 or Serratia_liquefaciens_S45_bc45__testmultiplegenomes.RAST.CDS.3194

47. aminopeptidase (rxn12642_c0), EC 3.4.13.18
   H2O + Ala-His ⇌ L-Alanine + L-Histidine  (cytosol_0)
   Genes: (Serratia_liquefaciens_S45_bc45__testmultiplegenomes.RAST.CDS.3020 or Serratia_liquefaciens_S45_bc45__testmultiplegenomes.RAST.CDS.458) or Serratia_liquefaciens_S45_bc45__testmultiplegenomes.RAST.CDS.239 or Serratia_liquefaciens_S45_bc45__testmultiplegenomes.RAST.CDS.5491 or (Serratia_liquefaciens_S45_bc45__testmultiplegenomes.RAST.CDS.4145 or Serratia_liquefaciens_S45_bc45__testmultiplegenomes.RAST.CDS.1407) or Serratia_liquefaciens_S45_bc45__testmultiplegenomes.RAST.CDS.239 or Serratia_liquefaciens_S45_bc45__testmultiplegenomes.RAST.CDS.3194

48. methionyl aminopeptidase (rxn12636_c0)
   H2O + H+ + met-L-ala-L ⇌ L-Alanine + L-Methionine  (cytosol_0)
   Genes: (Serratia_liquefaciens_S45_bc45__testmultiplegenomes.RAST.CDS.3020 or Serratia_liquefaciens_S45_bc45__testmultiplegenomes.RAST.CDS.458) or Serratia_liquefaciens_S45_bc45__testmultiplegenomes.RAST.CDS.239 or Serratia_liquefaciens_S45_bc45__testmultiplegenomes.RAST.CDS.5491 or (Serratia_liquefaciens_S45_bc45__testmultiplegenomes.RAST.CDS.1407 or Serratia_liquefaciens_S45_bc45__testmultiplegenomes.RAST.CDS.4145) or Serratia_liquefaciens_S45_bc45__testmultiplegenomes.RAST.CDS.239 or Serratia_liquefaciens_S45_bc45__testmultiplegenomes.RAST.CDS.3194

49. L-methionine-S-oxide reductase (rxn08918_c0), EC 1.8.4.5
   trdrd + L-Methionine Sulfoxide ⇌ H2O + L-Methionine + trdox  (cytosol_0)
   Genes: Serratia_liquefaciens_S45_bc45__testmultiplegenomes.RAST.CDS.2969

50. L methionine thioredoxin disulfide S oxidoreductase L methionine R S oxide forming (rxn07439_c0), EC 1.8.4.14
   H2O + L-Methionine + trdox ⇌ trdrd + L-Methionine (R)-S-oxide  (cytosol_0)
   Genes: Serratia_liquefaciens_S45_bc45__testmultiplegenomes.RAST.CDS.5002

51. O3 acetyl L serine thiosulfate 2 amino 2 carboxyethyltransferase reducing L cysteine forming (rxn05733_c0), EC 2.5.1.47, 2.5.1.49
   H2S2O3 + O-Acetyl-L-serine + trdrd → Acetate + H+ + Sulfite + L-Cysteine + trdox  (cytosol_0)
   Genes: Serratia_liquefaciens_S45_bc45__testmultiplegenomes.RAST.CDS.3397

52. peptide-methionine:thioredoxin-disulfide S-oxidoreductase (rxn07438_c0), EC 1.8.4.12
   H2O + trdox + Peptide-L-methionine ⇌ trdrd + Peptide-L-methionine (R)-S-oxide  (cytosol_0)
   Genes: Serratia_liquefaciens_S45_bc45__testmultiplegenomes.RAST.CDS.4289

53. AMP sulfite thioredoxin disulfide oxidoreductaseadenosine 5 phosphosulfate forming (rxn05256_c0), EC 1.8.4.10
   APS + trdrd → AMP + H+ + Sulfite + trdox  (cytosol_0)
   Genes: Serratia_liquefaciens_S45_bc45__testmultiplegenomes.RAST.CDS.1091

54. hydrogen peroxide reductase (thioredoxin) (rxn09296_c0), EC 1.11.1.-
   H2O2 + trdrd → 2 H2O + trdox  (cytosol_0)
   Genes: Serratia_liquefaciens_S45_bc45__testmultiplegenomes.RAST.CDS.3323

55. aminopeptidase (rxn12635_c0), EC 3.4.13.18
   H2O + Gly-Met ⇌ Glycine + L-Methionine  (cytosol_0)
   Genes: (Serratia_liquefaciens_S45_bc45__testmultiplegenomes.RAST.CDS.458 or Serratia_liquefaciens_S45_bc45__testmultiplegenomes.RAST.CDS.3020) or Serratia_liquefaciens_S45_bc45__testmultiplegenomes.RAST.CDS.239 or Serratia_liquefaciens_S45_bc45__testmultiplegenomes.RAST.CDS.5491 or (Serratia_liquefaciens_S45_bc45__testmultiplegenomes.RAST.CDS.1407 or Serratia_liquefaciens_S45_bc45__testmultiplegenomes.RAST.CDS.4145) or Serratia_liquefaciens_S45_bc45__testmultiplegenomes.RAST.CDS.239 or Serratia_liquefaciens_S45_bc45__testmultiplegenomes.RAST.CDS.3194

56. Gly-Leu aminopeptidase (rxn12845_c0), EC 3.4.11.2
   H2O + Gly-Leu ⇌ Glycine + L-Leucine  (cytosol_0)
   Genes: (Serratia_liquefaciens_S45_bc45__testmultiplegenomes.RAST.CDS.458 or Serratia_liquefaciens_S45_bc45__testmultiplegenomes.RAST.CDS.3020) or Serratia_liquefaciens_S45_bc45__testmultiplegenomes.RAST.CDS.239 or Serratia_liquefaciens_S45_bc45__testmultiplegenomes.RAST.CDS.5491 or (Serratia_liquefaciens_S45_bc45__testmultiplegenomes.RAST.CDS.4145 or Serratia_liquefaciens_S45_bc45__testmultiplegenomes.RAST.CDS.1407) or Serratia_liquefaciens_S45_bc45__testmultiplegenomes.RAST.CDS.239 or Serratia_liquefaciens_S45_bc45__testmultiplegenomes.RAST.CDS.3194

57. methionyl aminopeptidase (rxn12645_c0)
   H2O + gly-asn-L ⇌ Glycine + L-Asparagine  (cytosol_0)
   Genes: (Serratia_liquefaciens_S45_bc45__testmultiplegenomes.RAST.CDS.3020 or Serratia_liquefaciens_S45_bc45__testmultiplegenomes.RAST.CDS.458) or Serratia_liquefaciens_S45_bc45__testmultiplegenomes.RAST.CDS.239 or Serratia_liquefaciens_S45_bc45__testmultiplegenomes.RAST.CDS.5491 or (Serratia_liquefaciens_S45_bc45__testmultiplegenomes.RAST.CDS.1407 or Serratia_liquefaciens_S45_bc45__testmultiplegenomes.RAST.CDS.4145) or Serratia_liquefaciens_S45_bc45__testmultiplegenomes.RAST.CDS.239 or Serratia_liquefaciens_S45_bc45__testmultiplegenomes.RAST.CDS.3194

58. quinone reductase (rxn08976_c0), EC 1.6.5.2, 1.6.5.3
   NADH + H+ + 2-Demethylmenaquinone 8 → NAD + 2-Demethylmenaquinol 8  (cytosol_0)
   Genes: Serratia_liquefaciens_S45_bc45__testmultiplegenomes.RAST.CDS.5241 or Serratia_liquefaciens_S45_bc45__testmultiplegenomes.RAST.CDS.3314

59. Trimethylamine N-oxide reductase (demethylmenaquinol 8) (rxn09315_c0)
   H+ + (CH3)3NO + 2-Demethylmenaquinol 8 ⇌ H2O + (CH3)3N + 2-Demethylmenaquinone 8  (cytosol_0)
   Genes: Serratia_liquefaciens_S45_bc45__testmultiplegenomes.RAST.CDS.4075 or Serratia_liquefaciens_S45_bc45__testmultiplegenomes.RAST.CDS.4073 or (Serratia_liquefaciens_S45_bc45__testmultiplegenomes.RAST.CDS.83 or Serratia_liquefaciens_S45_bc45__testmultiplegenomes.RAST.CDS.4074)

60. Trimethylamine N-oxide reductase (menaquinol 8) (rxn09313_c0)
   H+ + (CH3)3NO + Menaquinol 8 ⇌ H2O + (CH3)3N + Menaquinone 8  (cytosol_0)
   Genes: Serratia_liquefaciens_S45_bc45__testmultiplegenomes.RAST.CDS.3660 or Serratia_liquefaciens_S45_bc45__testmultiplegenomes.RAST.CDS.1595 or Serratia_liquefaciens_S45_bc45__testmultiplegenomes.RAST.CDS.1594 or Serratia_liquefaciens_S45_bc45__testmultiplegenomes.RAST.CDS.3659

61. NADH dehydrogenase (menaquinone-8 & 0 protons) (rxn08971_c0), EC 1.6.5.3
   NADH + H+ + Menaquinone 8 → NAD + Menaquinol 8  (cytosol_0)
   Genes: Serratia_liquefaciens_S45_bc45__testmultiplegenomes.RAST.CDS.3314 or Serratia_liquefaciens_S45_bc45__testmultiplegenomes.RAST.CDS.5241

62. Dimethyl sulfoxide reductase (Menaquinol 8) (rxn08354_c0)
   DMSO + Menaquinol 8 ⇌ H2O + Methyl sulfide + Menaquinone 8  (cytosol_0)
   Genes: Serratia_liquefaciens_S45_bc45__testmultiplegenomes.RAST.CDS.4075 or Serratia_liquefaciens_S45_bc45__testmultiplegenomes.RAST.CDS.4073 or (Serratia_liquefaciens_S45_bc45__testmultiplegenomes.RAST.CDS.4074 or Serratia_liquefaciens_S45_bc45__testmultiplegenomes.RAST.CDS.83)

63. Dimethyl sulfoxide reductase (Demethylmenaquinol 8) (rxn08356_c0)
   DMSO + 2-Demethylmenaquinol 8 ⇌ H2O + Methyl sulfide + 2-Demethylmenaquinone 8  (cytosol_0)
   Genes: Serratia_liquefaciens_S45_bc45__testmultiplegenomes.RAST.CDS.4075 or Serratia_liquefaciens_S45_bc45__testmultiplegenomes.RAST.CDS.4073 or (Serratia_liquefaciens_S45_bc45__testmultiplegenomes.RAST.CDS.83 or Serratia_liquefaciens_S45_bc45__testmultiplegenomes.RAST.CDS.4074)

64. Malate dehydrogenase (menaquinone 8 as acceptor) (rxn08901_c0), EC 1.1.99.16
   L-Malate + Menaquinone 8 → Oxaloacetate + Menaquinol 8  (cytosol_0)
   Genes: Serratia_liquefaciens_S45_bc45__testmultiplegenomes.RAST.CDS.257 or Serratia_liquefaciens_S45_bc45__testmultiplegenomes.RAST.CDS.17 or Serratia_liquefaciens_S45_bc45__testmultiplegenomes.RAST.CDS.258 or Serratia_liquefaciens_S45_bc45__testmultiplegenomes.RAST.CDS.18

65. threo-3-hydroxy-L-aspartate ammonia-lyase (rxn04011_c0), EC 4.3.1.16
   L-threo-3-Hydroxyaspartate ⇌ NH3 + Oxaloacetate  (cytosol_0)
   Genes: Serratia_liquefaciens_S45_bc45__testmultiplegenomes.RAST.CDS.5105

66. L-Lactate dehydrogenase (menaquinone) (rxn08793_c0), EC 1.1.2.3
   L-Lactate + Menaquinone 8 → Pyruvate + Menaquinol 8  (cytosol_0)
   Genes: Serratia_liquefaciens_S45_bc45__testmultiplegenomes.RAST.CDS.2943

67. dihydroorotic acid (menaquinone-8) (rxn08336_c0), EC 1.3.3.1
   S-Dihydroorotate + Menaquinone 8 → Orotate + Menaquinol 8  (cytosol_0)
   Genes: Serratia_liquefaciens_S45_bc45__testmultiplegenomes.RAST.CDS.5484

68. isopentadecanoyl-CDPdiacylglycerol:sn-glycerol-3-phosphate 3-phosphatidyltransferase (rxn10262_c0), EC 2.7.8.5
   Glycerol-3-phosphate + CDP-1,2-diisopentadecanoylglycerol ⇌ CMP + Diisopentadecanoylphosphatidylglycerophosphate  (cytosol_0)
   Genes: Serratia_liquefaciens_S45_bc45__testmultiplegenomes.RAST.CDS.5335

69. isopentadecanoyl-Phosphatidylglycerophosphate phosphohydrolase (rxn10268_c0), EC 3.1.3.27
   H2O + Diisopentadecanoylphosphatidylglycerophosphate → Phosphate + H+ + Diisopentadecanoylphosphatidylglycerol  (cytosol_0)
   Genes: Serratia_liquefaciens_S45_bc45__testmultiplegenomes.RAST.CDS.833 or Serratia_liquefaciens_S45_bc45__testmultiplegenomes.RAST.CDS.4373

70. anteisopentadecanoyl-glycerol-3-phosphate O-acyltransferase (rxn10209_c0), EC 2.3.1.15
   Glycerol-3-phosphate + fa4coa → CoA + 1-anteisopentadecanoyl-sn-glycerol 3-phosphate  (cytosol_0)
   Genes: Serratia_liquefaciens_S45_bc45__testmultiplegenomes.RAST.CDS.2394

71. isoheptadecanoyl-glycerol-3-phosphate O-acyltransferase (rxn10205_c0), EC 2.3.1.15
   Glycerol-3-phosphate + fa11coa → CoA + 1-isoheptadecanoyl-sn-glycerol 3-phosphate  (cytosol_0)
   Genes: Serratia_liquefaciens_S45_bc45__testmultiplegenomes.RAST.CDS.2394

72. Lysophospholipase L2 (2-acylglycerophosphotidate, n-C12:0) (rxn08817_c0), EC 3.1.1.5
   H2O + 2-dodecanoyl-sn-glycerol 3-phosphate ⇌ 2 H+ + Glycerol-3-phosphate + ddca  (cytosol_0)
   Genes: Serratia_liquefaciens_S45_bc45__testmultiplegenomes.RAST.CDS.1723

73. Lysophospholipase L1 (2-acylglycerophosphotidate, n-C12:0) (periplasm) (rxn08796_c0), EC 3.1.1.5
   H2O + 1-dodecanoyl-sn-glycerol 3-phosphate ⇌ H+ + Glycerol-3-phosphate + ddca  (cytosol_0)
   Genes: Serratia_liquefaciens_S45_bc45__testmultiplegenomes.RAST.CDS.1723

74. Lysophospholipase L2 (2-acylglycerophosphotidate, n-C18:1) (rxn08823_c0), EC 3.1.1.5
   H2O + 2-octadec-11-enoyl-sn-glycerol 3-phosphate ⇌ 2 H+ + Glycerol-3-phosphate + octadecenoate  (cytosol_0)
   Genes: Serratia_liquefaciens_S45_bc45__testmultiplegenomes.RAST.CDS.1723

75. Lysophospholipase L1 (2-acylglycerophosphotidate, n-C18:1) (periplasm) (rxn08802_c0), EC 3.1.1.5
   H2O + 1-octadec-11-enoyl-sn-glycerol 3-phosphate ⇌ 2 H+ + Glycerol-3-phosphate + octadecenoate  (cytosol_0)
   Genes: Serratia_liquefaciens_S45_bc45__testmultiplegenomes.RAST.CDS.1723

76. anteisopentadecanoyl-CDPdiacylglycerol:sn-glycerol-3-phosphate 3-phosphatidyltransferase (rxn10263_c0), EC 2.7.8.5
   Glycerol-3-phosphate + CDP-1,2-dianteisopentadecanoylglycerol ⇌ CMP + Dianteisopentadecanoylphosphatidylglycerophosphate  (cytosol_0)
   Genes: Serratia_liquefaciens_S45_bc45__testmultiplegenomes.RAST.CDS.5335

77. anteisopentadecanoyl-Phosphatidylglycerophosphate phosphohydrolase (rxn10269_c0), EC 3.1.3.27
   H2O + Dianteisopentadecanoylphosphatidylglycerophosphate → Phosphate + H+ + Dianteisopentadecanoylphosphatidylglycerol  (cytosol_0)
   Genes: Serratia_liquefaciens_S45_bc45__testmultiplegenomes.RAST.CDS.833 or Serratia_liquefaciens_S45_bc45__testmultiplegenomes.RAST.CDS.4373

78. glycerol-3-phosphate acyltransferase (C18:0) (rxn08551_c0), EC 2.3.1.15
   H+ + Glycerol-3-phosphate + Octadecanoyl-ACP → ACP + 1-octadecanoyl-sn-glycerol 3-phosphate  (cytosol_0)
   Genes: Serratia_liquefaciens_S45_bc45__testmultiplegenomes.RAST.CDS.2394

79. stearyl-ACP:[acyl-carrier-protein] transferase (rxn05459_c0), EC 2.3.1.3
   CoA + H+ + Octodecanoyl-ACP ⇌ strcoa + ACP  (cytosol_0)
   Genes: Serratia_liquefaciens_S45_bc45__testmultiplegenomes.RAST.CDS.5272

80. acyl-[acyl-carrier-protein] synthetase  (n-C16:1) (rxn08017_c0), EC 6.2.1.20
   ATP + ACP + hexadecenoate → PPi + AMP + 2 H+ + Hexadecenoyl-ACP  (cytosol_0)
   Genes: Serratia_liquefaciens_S45_bc45__testmultiplegenomes.RAST.CDS.2970 or (Serratia_liquefaciens_S45_bc45__testmultiplegenomes.RAST.CDS.1031 or Serratia_liquefaciens_S45_bc45__testmultiplegenomes.RAST.CDS.3890 or Serratia_liquefaciens_S45_bc45__testmultiplegenomes.RAST.CDS.1030 or Serratia_liquefaciens_S45_bc45__testmultiplegenomes.RAST.CDS.5269) or Serratia_liquefaciens_S45_bc45__testmultiplegenomes.RAST.CDS.2970

81. glycerol-3-phosphate acyltransferase (C16:1) (rxn08550_c0), EC 2.3.1.15
   2 H+ + Glycerol-3-phosphate + Hexadecenoyl-ACP → ACP + 1-hexadec-9-enoyl-sn-glycerol 3-phosphate  (cytosol_0)
   Genes: Serratia_liquefaciens_S45_bc45__testmultiplegenomes.RAST.CDS.2394

82. palmitate acyl carrier protein ligase (rxn08016_c0), EC 6.2.1.20
   ATP + Palmitate + ACP → PPi + AMP + 2 H+ + Palmitoyl-ACP  (cytosol_0)
   Genes: Serratia_liquefaciens_S45_bc45__testmultiplegenomes.RAST.CDS.2970 or Serratia_liquefaciens_S45_bc45__testmultiplegenomes.RAST.CDS.2970

83. glycerol-3-phosphate acyltransferase (C16:0) (rxn08549_c0), EC 2.3.1.15
   2 H+ + Glycerol-3-phosphate + Palmitoyl-ACP → ACP + 1-hexadecanoyl-sn-glycerol 3-phosphate  (cytosol_0)
   Genes: Serratia_liquefaciens_S45_bc45__testmultiplegenomes.RAST.CDS.2394 or (Serratia_liquefaciens_S45_bc45__testmultiplegenomes.RAST.CDS.3890 or Serratia_liquefaciens_S45_bc45__testmultiplegenomes.RAST.CDS.1031 or Serratia_liquefaciens_S45_bc45__testmultiplegenomes.RAST.CDS.5269 or Serratia_liquefaciens_S45_bc45__testmultiplegenomes.RAST.CDS.1030)

84. acyl-[acyl-carrier-protein] synthetase  (n-C8:0) (rxn08022_c0), EC 6.2.1.20, 6.2.1.47
   ATP + octanoate + ACP → PPi + AMP + H+ + Octanoyl-ACP  (cytosol_0)
   Genes: Serratia_liquefaciens_S45_bc45__testmultiplegenomes.RAST.CDS.2970 or Serratia_liquefaciens_S45_bc45__testmultiplegenomes.RAST.CDS.2970

85. laurate acyl carrier protein ligase (rxn08020_c0), EC 6.2.1.20
   ATP + ddca + ACP → PPi + AMP + H+ + Dodecanoyl-ACP  (cytosol_0)
   Genes: (Serratia_liquefaciens_S45_bc45__testmultiplegenomes.RAST.CDS.1030 or Serratia_liquefaciens_S45_bc45__testmultiplegenomes.RAST.CDS.5269 or Serratia_liquefaciens_S45_bc45__testmultiplegenomes.RAST.CDS.1031 or Serratia_liquefaciens_S45_bc45__testmultiplegenomes.RAST.CDS.3890) or Serratia_liquefaciens_S45_bc45__testmultiplegenomes.RAST.CDS.2970 or Serratia_liquefaciens_S45_bc45__testmultiplegenomes.RAST.CDS.2970

86. glycerol-3-phosphate acyltransferase (C12:0) (rxn08546_c0), EC 2.3.1.15
   Glycerol-3-phosphate + Dodecanoyl-ACP → ACP + 1-dodecanoyl-sn-glycerol 3-phosphate  (cytosol_0)
   Genes: Serratia_liquefaciens_S45_bc45__testmultiplegenomes.RAST.CDS.2394 or (Serratia_liquefaciens_S45_bc45__testmultiplegenomes.RAST.CDS.1031 or Serratia_liquefaciens_S45_bc45__testmultiplegenomes.RAST.CDS.3890 or Serratia_liquefaciens_S45_bc45__testmultiplegenomes.RAST.CDS.1030 or Serratia_liquefaciens_S45_bc45__testmultiplegenomes.RAST.CDS.5269)